Cardiolipin Biosynthesis CL(8:0/15:0/19:0/24:0) (SMP0231750)

Organism: Homo sapiens
Category: Metabolite Pathway / Metabolic

Reactions among these elements:
1. Dihydroxyacetone phosphate + NADH => Glycerol 3-phosphate + NAD; enzyme: Glycerol-3-phosphate dehydrogenase [NAD(+)], cytoplasmic (GPD1)
2. Octanoyl-CoA + Glycerol 3-phosphate => Coenzyme A + LysoPA(8:0/0:0); enzyme: Glycerol-3-phosphate acyltransferase (GPAM)
3. LysoPA(8:0/0:0) + Pentadecanoyl-CoA => Coenzyme A + PA(8:0/15:0); enzyme: 1-Acyl-sn-glycerol-3-phosphate acyltransferase epsilon

Proteins:
Glycerol-3-phosphate dehydrogenase [NAD(+)], cytoplasmic (GPD1, P21695); 1-Acyl-sn-glycerol-3-phosphate acyltransferase epsilon (AGPAT5, Q9NUQ2); Phosphatidate cytidylyltransferase 2 (CDS2, O95674); CDP-diacylglycerol--glycerol-3-phosphate 3-phosphatidyltransferase, mitochondrial (PGS1, Q32NB8); Phosphatidylglycerophosphatase and protein-tyrosine phosphatase 1 (PTPMT1, Q8WUK0); Cardiolipin synthase (CRLS1, Q9UJA2); Glycerol-3-phosphate acyltransferase

Genes in the diagram:
GPAM

Metabolites:
Coenzyme A; Cytidine monophosphate; Cytidine triphosphate; Dihydroxyacetone phosphate; Glycerol 3-phosphate; Hydrogen Ion; LysoPA(8:0/0:0); NAD; NADH; Octanoyl-CoA; PA(8:0/15:0); Pentadecanoyl-CoA; PG(16:0/16:0); Phosphate; Pyrophosphate; Water

Summary:
Cardiolipin (CL) is an important component of the inner mitochondrial membrane where it constitutes about 20% of the total lipid composition. It is essential for the optimal function of numerous enzymes that are involved in mitochondrial energy metabolism (Wikipedia). Cardiolipin biosynthesis occurs mainly in the mitochondria, but there also exists an alternative synthesis route for CDP-diacylglycerol that takes place in the endoplasmic reticulum. This second route may supplement this pathway. All membrane-localized enzymes are coloured dark green in the image. First, dihydroxyacetone phosphate (or glycerone phosphate) from glycolysis is used by the cytosolic enzyme glycerol-3-phosphate dehydrogenase [NAD(+)] to synthesize sn-glycerol 3-phosphate. Second, the mitochondrial outer membrane enzyme glycerol-3-phosphate acyltransferase esterifies an acyl-group to the sn-1 position of sn-glycerol 3-phosphate to form 1-acyl-sn-glycerol 3-phosphate (lysophosphatidic acid or LPA). Third, the enzyme 1-acyl-sn-glycerol-3-phosphate acyltransferase converts LPA into phosphatidic acid (PA or 1,2-diacyl-sn-glycerol 3-phosphate) by esterifying an acyl-group to the sn-2 position of the glycerol backbone. PA is then transferred to the inner mitochondrial membrane to continue cardiolipin synthesis. Fourth, magnesium-dependent phosphatidate cytidylyltransferase catalyzes the conversion of PA into CDP-diacylglycerol. Fifth, CDP-diacylglycerol--glycerol-3-phosphate 3-phosphatidyltransferase synthesizes phosphatidylglycerophosphate (PGP). Sixth, phosphatidylglycerophosphatase and protein-tyrosine phosphatase dephosphorylates PGP to form phosphatidylglycerol (PG). Last, cardiolipin synthase catalyzes the synthesis of cardiolipin by transferring a phosphatidyl group from a second CDP-diacylglycerol to PG. It requires a divalent metal cation cofactor.

References:
PMID 16678169, PMID 21173190, PMID 22409430, PMID 16460752, PMID 24549054, PMID 7772607, PMID 14702039, PMID 17974005